ATLASmodel_new (apachecolab/GEM-Generation-Pipeline): Streptomycin biosynthesis
Organism: an organism or community that the file does not name
15 reactions.
The model file names no subsystems; reactions are grouped by the subsystem or pathway that their identifiers have in BiGG, VMH, KEGG or MetaCyc, so a group may be only a fragment of its pathway.

1. R44997
   NDP + Dihydrostreptomycin 6-phosphate <=> O-(1->4)-alpha-L-Dihydrostreptosyl-streptidine 6-phosphate + NDP-N-methyl-L-glucosamine

2. R44581
   dTDP + O-(1->4)-alpha-L-Dihydrostreptosyl-streptidine 6-phosphate <=> Streptidine 6-phosphate + dTDP-L-dihydrostreptose

3. R60010
   ATP + D-Glucose <=> ADP + D-Glucose 6-phosphate

4. R133721
   D-Glucose 6-phosphate <=> Inositol 1-phosphate

5. R60161
   ATP + 1-Amino-1-deoxy-scyllo-inositol <=> ADP + 1-Amino-1-deoxy-scyllo-inositol 4-phosphate

6. R60174
   ATP + 1D-1-Guanidino-3-amino-1,3-dideoxy-scyllo-inositol <=> ADP + N1-Amidinostreptamine 6-phosphate

7. R62343
   Diphosphate + dTDP-glucose <=> D-Glucose 1-phosphate + dTTP

8. R127816
   H2O + 1-Guanidino-1-deoxy-scyllo-inositol 4-phosphate <=> Orthophosphate + 1-Guanidino-1-deoxy-scyllo-inositol

9. R132926
   dTDP-glucose <=> H2O + dTDP-4-dehydro-beta-L-rhamnose

10. R137506
   NADP+|NADP|Nicotinamideadenine dinucleotide phosphate|beta-Nicotinamideadenine dinucleotide phosphate|TPN|Triphosphopyridinenucleotide| + dTDP-L-rhamnose <=> NADPH + H+ + dTDP-4-dehydro-beta-L-rhamnose

11. R137752
   H2O + 1D-myo-Inositol 3-phosphate <=> Orthophosphate + myo-Inositol

12. R232
   NADH|DPNH|Reducednicotinamide adenine dinucleotide| + H+ + 2,4,6/3,5-Pentahydroxycyclohexanone <=> NAD+|NAD|Nicotinamideadenine dinucleotide|DPN|Diphosphopyridinenucleotide|Nadide| + myo-Inositol

13. R329
   NAD+|NAD|Nicotinamideadenine dinucleotide|DPN|Diphosphopyridinenucleotide|Nadide| + Dihydrostreptomycin 6-phosphate <=> NADH|DPNH|Reducednicotinamide adenine dinucleotide| + H+ + Streptomycin 6-phosphate

14. R60101
   ATP + Streptomycin <=> ADP + Streptomycin 6-phosphate

15. R127762
   H2O + Streptomycin 6-phosphate <=> Orthophosphate + Streptomycin